Generated by homology with MetaCyc database (JunGeng/Microbiota-D3): formaldehyde assimilation I (serine pathway)
Organism: Eubacterium ventriosum ATCC 27560
4 reactions and 4 genes.

1. hydroxypyruvate reductase;hydroxypyruvate oxidoreductase;hydroxypyruvate reductase Me, EC 1.1.1.81
   (R)-glycerate + NAD(P)+ <-> NADH-P-OR-NOP + hydroxypyruvate + H+  (system)
   Genes: NQ558_RS09905 [WP_005360791.1]

2. serine hydroxymethyltransferase;5,10-methylenetetrahydrofolate:glycine hydroxymethyltransferase, EC 2.1.2.1
   L-serine + H4PteGlun <-> glycine + (-)CH2H4folate + H2O  (system)
   Genes: NQ558_RS09265 [WP_005359429.1]

3. glycerate 2-kinase, EC 2.7.1.165
   ATP + (R)-glycerate -> 2-phospho-D-glycerate + ADP + H+  (system)
   Genes: NQ558_RS04805 [WP_005359220.1]

4. enolase;phosphoglycerate enolase;phosphopyruvate hydratase, EC 4.2.1.11
   2-phospho-D-glycerate <-> phosphoenolpyruvate + H2O  (system)
   Genes: eno [WP_005363870.1] or eno [WP_005363919.1]